KBase model GCF_000183385.1: Exchange and demand reactions
Organism: Mycoplasmopsis bovis PG45
57 reactions.

Boundary reactions, extracellular space, leaves the system: CO2; Gly-Gln; Gly-Tyr; Gly-Phe; N2; ala-L-asp-L; Thyminose; Gly-Leu; Gly-Cys; ala-L-glu-L; Salicin; Sorbitol; Dulcose; D-Mannose; gly-glu-L; D-Mannitol; Sucrose; met-L-ala-L; Maltose; Ala-His; Ursin; Gly-Met; Cys-Gly; Spermidine; ala-L-Thr-L; D-Ribose; Ala-Gln; gly-pro-L; L-alanylglycine; Ala-Leu; chromate; Glycerol; gly-asn-L; GLUM; gly-asp-L; Putrescine; TRHL; N-Acetyl-D-glucosamine; D-glucose-6-phosphate; D-Fructose.
Boundary reactions, extracellular space, both ways: Co2+; Mg; Mn2+; Zn2+; Cl-; fe3; D-Glucose; NH3; Phosphate; Ca2+; K+; O2; H+; H2O; Cu2+; Sulfate.
Boundary reactions, cytosol, leaves the system: Biomass.